One subsystem of Enterobacter_hormaechei (RamanLab/Metabolic-Modelling-of-the-ISS-Microbiome), a genome-scale metabolic model of Enterobacter hormaechei: 4 reactions.
The model file names no subsystems; reactions are grouped by the subsystem or pathway that their identifiers have in BiGG, VMH, KEGG or MetaCyc, so a group may be only a fragment of its pathway.

1. Geranyl-diphosphate:isopentenyl-diphosphate geranyltrans-transferase, EC 2.5.1.10
   Farnesyldiphosphate + H+ + PPi → Isopentenyldiphosphate + Geranyldiphosphate  (cytosol)
   Rhea 19364; KEGG R02003; MetaNetX MNXR99634

2. Undecaprenyl diphosphate synthase, EC 2.5.1.31
   Farnesyldiphosphate + 8 Isopentenyldiphosphate → 8 H+ + Bactoprenyl diphosphate + 8 PPi  (cytosol)
   Rhea 27552; KEGG R06447

3. Dimethylallyl-diphosphate:isopentenyl-diphosphate, EC 2.5.1.1
   PPi + Geranyldiphosphate + H+ → DMAPP + Isopentenyldiphosphate  (cytosol)
   Rhea 22411; KEGG R01658; MetaNetX MNXR97512

4. Isopentenyl-diphosphate delta3-delta2-isomerase, EC 5.3.3.2
   DMAPP → Isopentenyldiphosphate  (cytosol)
   Rhea 23287; KEGG R01123; MetaNetX MNXR100796

Subsystem: Terpenoid backbone biosynthesis